Pelethenecus_faecipullorum_corn_gapFilled_adapted (ParkinsonLab/Chicken_microbiome): (R)-cysteate degradation
Organism: an organism or community that the file does not name
7 reactions and 1 gene.

reaction | equation | compartment | EC | gene rule | PMID
rxn00260_c0: L-Aspartate:2-oxoglutarate aminotransferase | 2-Oxoglutarate + L-Aspartate <=> L-Glutamate + Oxaloacetate | cytosol | 2.6.1.1 | k141_37_1550_2665 | -
rxn00493_c0: L-Phenylalanine:2-oxoglutarate aminotransferase | 2-Oxoglutarate + L-Phenylalanine <=> L-Glutamate + Phenylpyruvate | cytosol | 2.6.1.1, 2.6.1.57, 2.6.1.27 | k141_37_1550_2665 | -
rxn00527_c0: L-Tyrosine:2-oxoglutarate aminotransferase | 2-Oxoglutarate + L-Tyrosine <=> L-Glutamate + p-hydroxyphenylpyruvate | cytosol | 2.6.1.1 | k141_37_1550_2665 | -
rxn00647_c0: L-Cysteine:2-oxoglutarate aminotransferase | 2-Oxoglutarate + L-Cysteine <=> L-Glutamate + Mercaptopyruvate | cytosol | 2.6.1.1 | k141_37_1550_2665 | -
rxn01757_c0: L-Cysteate:2-oxoglutarate aminotransferase | 2-Oxoglutarate + L-Cysteate <=> L-Glutamate + 3-Sulfopyruvate | cytosol | 2.6.1.1 | k141_37_1550_2665 | -
rxn01906_c0: 3-Sulfino-L-alanine:2-oxoglutarate aminotransferase | 2-Oxoglutarate + 3-Sulfinoalanine <=> L-Glutamate + 3-Sulfinopyruvate | cytosol | 2.6.1.1 | k141_37_1550_2665 | -
rxn15507_c0: L-erythro-4-Hydroxyglutamate:2-oxoglutarate aminotransferase | 2-Oxoglutarate + (2S,4R)-2-amino-4-hydroxypentanedioate <=> L-Glutamate + (2R)-2-hydroxy-4-oxopentanedioate | cytosol | 2.6.1.1 | k141_37_1550_2665 | -